One subsystem of Path2Models BMID000000141688, a genome-scale metabolic model of Mus musculus: 8 reactions and 18 genes.
The model assigns no subsystems; reactions are grouped by the KEGG pathway of their KEGG reaction, so a group may be only a fragment of its pathway. Arrows are two-way because the pipeline did not curate directions.

1. L-glutamate:NAD+ oxidoreductase (deaminating), EC 1.4.1.2, 1.4.1.3, 1.4.1.4
   H2O + NAD(+) + L-glutamate <-> H(+) + NADH(2-) + NH4(+) + 2-oxoglutarate  (intracellular)
   Genes: Glud1

2. L-Alanine:NAD+ oxidoreductase (deaminating), EC 1.4.1.1
   H2O + L-alanine zwitterion + NAD(+) <-> H(+) + NADH(2-) + NH4(+) + pyruvate  (intracellular)
   Genes: Gpt2 or Agxt or Agxt2 or Gpt

3. L-Cysteine:oxygen oxidoreductase, EC 1.13.11.20
   H(+) + 3-sulfino-L-alanine <-> dioxygen + L-cysteine zwitterion  (intracellular)
   Genes: Cdo1 or MetaCyc_MGI_105925_MONOMER

4. Cysteamine:oxygen oxidoreductase, EC 1.13.11.19
   H(+) + hypotaurine zwitterion <-> cysteaminium + dioxygen  (intracellular)
   Genes: Ado or MetaCyc_MGI_2685083_MONOMER

5. 3-Sulfo-L-alanine carboxy-lyase (taurine-forming), EC 4.1.1.-, 4.1.1.15, 4.1.1.29
   H(+) + L-cysteate(1-) <-> CO(2) + taurine  (intracellular)
   Genes: Csad or Gad1 or Gad2

6. 3-Sulfino-L-alanine carboxy-lyase, EC 4.1.1.15, 4.1.1.29
   H(+) + 3-sulfino-L-alanine <-> CO(2) + hypotaurine zwitterion  (intracellular)
   Genes: Csad or Gad1 or Gad2 or MetaCyc_MGI_2180098_MONOMER

7. Choloyl-CoA:glycine N-choloyltransferase, EC 2.3.1.65
   taurine + choloyl-CoA <-> CoA + Taurocholate  (intracellular)
   Genes: Baat

8. (5-L-glutamyl)-peptide:taurine 5-glutamyltransferase, EC 2.3.2.2
   taurine + (5-L-Glutamyl)-peptide <-> a peptide + 5-Glutamyl-taurine  (intracellular)
   Genes: Ggt1 or Ggt7 or Ggt5 or Ggt6

Subsystem: Taurine and hypotaurine metabolism